626937.26 (emmamglass/ProbioticsAndWomensHealth): Inositol phosphate metabolism
Organism: Christensenella minuta
5 reactions and 18 genes.
The model file names no subsystems; reactions are grouped by the subsystem or pathway that their identifiers have in BiGG, VMH, KEGG or MetaCyc, so a group may be only a fragment of its pathway.
Gene identifiers with a prefix, such as bsj:UP17_10730, appear to be sequence matches in KEGG and can belong to other species.

1. scyllo-inositol:NADP+ oxidoreductase (rxn16801_c), EC 1.1.1.-, 1.1.1.371
   scyllo-Inositol + NADP <=> NADPH + H+ + 2-Inosose  (cytosol)
   Genes: bsj:UP17_10730 or cmiu:B1H56_11830 or svl:Strvi_8240

2. 2,4,6/3,5-Pentahydroxycyclohexanone hydro-lyase (rxn02007_c), EC 4.2.1.44
   2-Inosose => DKDI + H2O  (cytosol)
   Genes: cman:A9D14_17265 or cmiu:B1H56_13265 or caa:Caka_0962 or cmiu:B1H56_01160 or bon:A361_16605

3. Scyllo-Inositol:Nad+ Oxidoreductase (rxn16800_c), EC 1.1.1.-, 1.1.1.370
   scyllo-Inositol + NAD <=> NADH + H+ + 2-Inosose  (cytosol)
   Genes: tra:Trad_1233 or spsy:AZE41_09830

4. 2,4,6/3,5-pentahydroxycyclohexanone 2-isomerase (rxn16799_c), EC 5.3.99.-, 5.3.99.11
   (2R,3R,4S,5S,6R)-2,3,4,5,6-pentahydroxycyclohexanone <=> 2-Inosose  (cytosol)
   Genes: bay:RBAM_036700

5. D-Chiro-Inositol:Nad+ Oxidoreductase (rxn16798_c), EC 1.1.1.18, 1.1.1.369
   (+)-chiro-inositol + NAD <=> (2R,3R,4S,5S,6R)-2,3,4,5,6-pentahydroxycyclohexanone + NADH + H+  (cytosol)
   Genes: msv:Mesil_2654 or ocn:CUC15_16800 or lao:AOX59_17155 or kol:Kole_0987 or byl:A4V09_15275 or tphg:FUT81_07245 or cmiu:B1H56_03035

Genes: cman:A9D14_17265, cmiu:B1H56_13265, caa:Caka_0962, cmiu:B1H56_01160, bon:A361_16605, bsj:UP17_10730, cmiu:B1H56_11830, svl:Strvi_8240, tra:Trad_1233, spsy:AZE41_09830, msv:Mesil_2654, ocn:CUC15_16800, lao:AOX59_17155, kol:Kole_0987, byl:A4V09_15275, tphg:FUT81_07245, cmiu:B1H56_03035, bay:RBAM_036700